Metabolic pathways - Capnocytophaga sp. H2931 (part 2 of 5)
KEGG pathway capq01100
Organism: Capnocytophaga sp. H2931 (Prokaryotes > Bacteria > Bacteroidota > Capnocytophaga)
Genes are placed on KEGG's reference pathway by orthology. The organism may not use every step.

Biotin biosynthesis, pimeloyl-ACP/CoA => biotin (module M00123, complete in this genome)
2. New starting compound: Pimeloyl-CoA <=> 8-Amino-7-oxononanoate. Pimeloyl-CoA + L-Alanine <=> 8-Amino-7-oxononanoate + CoA + CO2 (R03210, EC 2.3.1.47). Catalysed by 8-amino-7-oxononanoate synthase: CGC52_05400.
3. 8-Amino-7-oxononanoate <=> 7,8-Diaminononanoate. S-Adenosyl-L-methionine + 8-Amino-7-oxononanoate <=> S-Adenosyl-4-methylthio-2-oxobutanoate + 7,8-Diaminononanoate (R03231, EC 2.6.1.62). Catalysed by adenosylmethionine---8-amino-7-oxononanoate aminotransferase: bioA (CGC52_00660).
4. 7,8-Diaminononanoate <=> Dethiobiotin. ATP + 7,8-Diaminononanoate + CO2 <=> ADP + Orthophosphate + Dethiobiotin (R03182, EC 6.3.3.3). Catalysed by dethiobiotin synthetase: bioD (CGC52_07465).
5. Dethiobiotin <=> Biotin. Dethiobiotin + Sulfur donor + 2 S-Adenosyl-L-methionine + 2 e- + 2 H+ <=> Biotin + 2 L-Methionine + 2 5'-Deoxyadenosine (R01078, EC 2.8.1.6). Catalysed by biotin synthase: bioB (CGC52_03690).

Adenine ribonucleotide biosynthesis, IMP => ADP,ATP (module M00049, complete in this genome)
1. IMP <=> N6-(1,2-Dicarboxyethyl)-AMP. GTP + IMP + L-Aspartate <=> GDP + Orthophosphate + N6-(1,2-Dicarboxyethyl)-AMP (R01135, EC 6.3.4.4). Catalysed by adenylosuccinate synthase: CGC52_00845.
2. N6-(1,2-Dicarboxyethyl)-AMP <=> AMP. N6-(1,2-Dicarboxyethyl)-AMP <=> Fumarate + AMP (R01083, EC 4.3.2.2). Catalysed by adenylosuccinate lyase: CGC52_02350.
3. AMP <=> ADP. ATP + AMP <=> 2 ADP (R00127, EC 2.7.4.3). Catalysed by adenylate kinase: CGC52_07015.
4. ADP <=> ATP. ATP + NDP <=> ADP + Nucleoside triphosphate (R00331, EC 2.7.4.6). Catalysed by nucleoside-diphosphate kinase: CGC52_07700.

CMP-KDO biosynthesis, ribulose-5P => CMP-KDO (module M00063, complete in this genome)
1. D-Ribulose 5-phosphate <=> D-Arabinose 5-phosphate. D-Arabinose 5-phosphate <=> D-Ribulose 5-phosphate (R01530, EC 5.3.1.13). Catalysed by arabinose-5-phosphate isomerase: CGC52_10250.
2. D-Arabinose 5-phosphate <=> 3-Deoxy-D-manno-octulosonate 8-phosphate. 3-Deoxy-D-manno-octulosonate 8-phosphate + Orthophosphate <=> Phosphoenolpyruvate + D-Arabinose 5-phosphate + H2O (R03254, EC 2.5.1.55). Catalysed by 2-dehydro-3-deoxyphosphooctonate aldolase (KDO 8-P synthase): CGC52_10500.
3. 3-Deoxy-D-manno-octulosonate 8-phosphate <=> 3-Deoxy-D-manno-octulosonate. 3-Deoxy-D-manno-octulosonate 8-phosphate + H2O <=> 3-Deoxy-D-manno-octulosonate + Orthophosphate (R03350, EC 3.1.3.45). Catalysed by 3-deoxy-D-manno-octulosonate 8-phosphate phosphatase (KDO 8-P phosphatase): CGC52_00310.
4. 3-Deoxy-D-manno-octulosonate <=> CMP-3-deoxy-D-manno-octulosonate. CTP + 3-Deoxy-D-manno-octulosonate <=> Diphosphate + CMP-3-deoxy-D-manno-octulosonate (R03351, EC 2.7.7.38). Catalysed by 3-deoxy-manno-octulosonate cytidylyltransferase (CMP-KDO synthetase): kdsB (CGC52_09275).

C1-unit interconversion, prokaryotes (module M00140, complete in this genome)
1. Tetrahydrofolate <=> 5,10-Methylenetetrahydrofolate. 5,10-Methylenetetrahydrofolate + Glycine + H2O <=> Tetrahydrofolate + L-Serine (R00945, EC 2.1.2.1). Catalysed by glycine hydroxymethyltransferase: glyA (CGC52_00540).
2. 5,10-Methylenetetrahydrofolate <=> 5,10-Methenyltetrahydrofolate. 5,10-Methylenetetrahydrofolate + NADP+ <=> 5,10-Methenyltetrahydrofolate + NADPH (R01220, EC 1.5.1.5). Catalysed by methylenetetrahydrofolate dehydrogenase (NADP+) / methenyltetrahydrofolate cyclohydrolase: CGC52_10300.
3. 5,10-Methenyltetrahydrofolate <=> 10-Formyltetrahydrofolate. 5,10-Methenyltetrahydrofolate + H2O <=> 10-Formyltetrahydrofolate + H+ (R01655, EC 3.5.4.9). Catalysed by methylenetetrahydrofolate dehydrogenase (NADP+) / methenyltetrahydrofolate cyclohydrolase: CGC52_10300.
4. 10-Formyltetrahydrofolate <=> Tetrahydrofolate. Tetrahydrofolate + Formate + ATP <=> ADP + Orthophosphate + 10-Formyltetrahydrofolate (R00943, EC 6.3.4.3). Catalysed by formate--tetrahydrofolate ligase: CGC52_07060.

Glycine cleavage system (module M00621, complete in this genome)
1. Glycine + Lipoylprotein <=> [Protein]-S8-aminomethyldihydrolipoyllysine + CO2 (R03425, EC 1.4.4.2). Catalysed by glycine cleavage system P protein (glycine dehydrogenase): gcvP (CGC52_08920).
2. [Protein]-S8-aminomethyldihydrolipoyllysine + Tetrahydrofolate <=> Dihydrolipoylprotein + 5,10-Methylenetetrahydrofolate + Ammonia (R04125, EC 2.1.2.10). Catalysed by glycine cleavage system T protein (aminomethyltransferase): gcvT (CGC52_01890).
3. Dihydrolipoylprotein <=> Lipoylprotein. Dihydrolipoylprotein + NAD+ <=> Lipoylprotein + NADH + H+ (R03815, EC 1.8.1.4). Catalysed by dihydrolipoyl dehydrogenase: lpdA.
4. From the substrate of step 2: Glycine + Tetrahydrofolate <=> Ammonia + 5,10-Methylenetetrahydrofolate. Glycine + Tetrahydrofolate + NAD+ <=> 5,10-Methylenetetrahydrofolate + Ammonia + CO2 + NADH + H+ (R01221, EC 1.4.1.27). Catalysed by glycine cleavage system P protein (glycine dehydrogenase): gcvP; dihydrolipoyl dehydrogenase: lpdA; glycine cleavage system T protein (aminomethyltransferase): gcvT; glycine cleavage system H protein: gcvH (CGC52_10615).

Fatty acid biosynthesis, initiation (module M00082, complete in this genome)
1. Acetyl-CoA <=> Malonyl-CoA. ATP + Acetyl-CoA + HCO3- <=> ADP + Orthophosphate + Malonyl-CoA (R00742, EC 6.4.1.2). Catalysed by acetyl-CoA carboxylase, biotin carboxylase subunit: accC (CGC52_02335); acetyl-CoA carboxylase carboxyl transferase subunit alpha: CGC52_09635; acetyl-CoA carboxylase carboxyl transferase subunit beta: CGC52_07630; acetyl-CoA carboxylase biotin carboxyl carrier protein: accB (CGC52_02330).
2. Malonyl-CoA <=> Malonyl-[acyl-carrier protein]. Malonyl-CoA + Acyl-carrier protein <=> CoA + Malonyl-[acyl-carrier protein] (R01626, EC 2.3.1.39). Catalysed by [acyl-carrier-protein] S-malonyltransferase: fabD (CGC52_03445).
3. From the substrate of step 1: Acetyl-CoA <=> Acetyl-[acyl-carrier protein]. Reaction R01624. No gene is listed for this step.
4. Acetyl-[acyl-carrier protein] + Malonyl-[acyl-carrier protein] <=> Acetoacetyl-[acp]. Reaction R04355 (CGC52_03050, fabF), as in step 1 of module M00083.
  Alternative to steps 3-4: Acetyl-CoA + Malonyl-[acyl-carrier protein] <=> Acetoacetyl-[acp]. Acetyl-CoA + Malonyl-[acyl-carrier protein] <=> Acetoacetyl-[acp] + CoA + CO2 (R10707, EC 2.3.1.180). Catalysed by 3-oxoacyl-[acyl-carrier-protein] synthase III: CGC52_02325, CGC52_03615, CGC52_05140.

dTDP-L-Rha biosynthesis, Glc-1P => dTDP-L-Rha (module M00793, complete in this genome)
1. D-Glucose 1-phosphate <=> dTDP-glucose. dTTP + D-Glucose 1-phosphate <=> Diphosphate + dTDP-glucose (R02328, EC 2.7.7.24). Catalysed by glucose-1-phosphate thymidylyltransferase: rfbA (CGC52_03700).
2. dTDP-glucose <=> dTDP-4-oxo-6-deoxy-D-glucose. dTDP-glucose <=> dTDP-4-oxo-6-deoxy-D-glucose + H2O (R06513, EC 4.2.1.46). Catalysed by dTDP-glucose 4,6-dehydratase: rfbB (CGC52_03725), CGC52_05990.
3. dTDP-4-oxo-6-deoxy-D-glucose <=> dTDP-4-dehydro-beta-L-rhamnose (R06514, EC 5.1.3.13). Catalysed by dTDP-4-dehydrorhamnose 3,5-epimerase: rfbC (CGC52_03710).
4. dTDP-4-dehydro-beta-L-rhamnose <=> dTDP-L-rhamnose. dTDP-L-rhamnose + NADP+ <=> dTDP-4-dehydro-beta-L-rhamnose + NADPH + H+ (R02777, EC 1.1.1.133). Catalysed by dTDP-4-dehydrorhamnose reductase: rfbD (CGC52_03715).

Lipoic acid biosynthesis, plants and bacteria, octanoyl-ACP => dihydrolipoyl-E2/H (module M00881, complete in this genome)
1. Octanoyl-[acp] <=> [Lipoyl-carrier protein E2]-N6-octanoyl-L-lysine. Octanoyl-[acp] + Lipoyl-carrier protein E2 <=> [Lipoyl-carrier protein E2]-N6-octanoyl-L-lysine + Acyl-carrier protein (R12427, EC 2.3.1.181). Catalysed by lipoyl(octanoyl) transferase: CGC52_02825.
2. [Lipoyl-carrier protein E2]-N6-octanoyl-L-lysine <=> Enzyme N6-(dihydrolipoyl)lysine. [Lipoyl-carrier protein E2]-N6-octanoyl-L-lysine + [Fe-S] cluster scaffold protein carrying a [4Fe-4S]2+ cluster + 2 S-Adenosyl-L-methionine + 2 Reduced [2Fe-2S] ferredoxin + 8 H+ <=> Enzyme N6-(dihydrolipoyl)lysine + [Fe-S] cluster scaffold protein + 2 Hydrogen sulfide + 4 Fe2+ + 2 L-Methionine + 2 5'-Deoxyadenosine + 2 Oxidized [2Fe-2S] ferredoxin (R12423, EC 2.8.1.8). Catalysed by lipoyl synthase: lipA (CGC52_08045).
3. From the substrate of step 1: Octanoyl-[acp] <=> [Glycine cleavage system H]-N6-octanoyl-L-lysine. Octanoyl-[acp] + Glycine cleavage system H <=> [Glycine cleavage system H]-N6-octanoyl-L-lysine + Acyl-carrier protein (R12428, EC 2.3.1.181). Catalysed by lipoyl(octanoyl) transferase: CGC52_02825.
4. [Glycine cleavage system H]-N6-octanoyl-L-lysine <=> Dihydrolipoylprotein. [Glycine cleavage system H]-N6-octanoyl-L-lysine + [Fe-S] cluster scaffold protein carrying a [4Fe-4S]2+ cluster + 2 S-Adenosyl-L-methionine + 2 Reduced [2Fe-2S] ferredoxin + 8 H+ <=> Dihydrolipoylprotein + [Fe-S] cluster scaffold protein + 2 Hydrogen sulfide + 4 Fe2+ + 2 L-Methionine + 2 5'-Deoxyadenosine + 2 Oxidized [2Fe-2S] ferredoxin (R12424, EC 2.8.1.8). Catalysed by lipoyl synthase: lipA.

UDP-GalNAcA biosynthesis, UDP-GlcNAc => UDP-GalNAcA (module M01036, complete in this genome)
1. UDP-N-acetyl-alpha-D-glucosamine <=> UDP-N-acetyl-2-amino-2-deoxy-D-glucuronate. UDP-N-acetyl-alpha-D-glucosamine + 2 NAD+ + H2O <=> UDP-N-acetyl-2-amino-2-deoxy-D-glucuronate + 2 NADH + 2 H+ (R00421, EC 1.1.1.136). Catalysed by UDP-N-acetyl-D-glucosamine/UDP-N-acetyl-D-galactosamine dehydrogenase: CGC52_04625.
2. UDP-N-acetyl-2-amino-2-deoxy-D-glucuronate <=> UDP-N-acetyl-D-galactosaminuronic acid (R08706, EC 5.1.3.45). Catalysed by UDP-N-acetylglucosamine/UDP-N-acetyl-alpha-D-glucosaminouronate 4-epimerase: CGC52_04635.
3. From the substrate of step 1: UDP-N-acetyl-alpha-D-glucosamine <=> UDP-N-acetyl-D-galactosamine (R00418, EC 5.1.3.7). Catalysed by UDP-N-acetylglucosamine/UDP-N-acetyl-alpha-D-glucosaminouronate 4-epimerase: CGC52_04635.
4. UDP-N-acetyl-D-galactosamine <=> UDP-N-acetyl-D-galactosaminuronic acid. UDP-N-acetyl-D-galactosamine + 2 NAD+ + H2O <=> UDP-N-acetyl-D-galactosaminuronic acid + 2 NADH + 2 H+ (R06894, EC 1.1.1.-). Catalysed by UDP-N-acetyl-D-glucosamine/UDP-N-acetyl-D-galactosamine dehydrogenase: CGC52_04625.

C10-C20 isoprenoid biosynthesis, bacteria (module M00364, complete in this genome)
1. Dimethylallyl diphosphate + Isopentenyl diphosphate <=> Geranyl diphosphate. Dimethylallyl diphosphate + Isopentenyl diphosphate <=> Diphosphate + Geranyl diphosphate (R01658, EC 2.5.1.1). Catalysed by geranylgeranyl diphosphate synthase, type II: CGC52_01345.
2. Geranyl diphosphate + Isopentenyl diphosphate <=> trans,trans-Farnesyl diphosphate. Geranyl diphosphate + Isopentenyl diphosphate <=> Diphosphate + trans,trans-Farnesyl diphosphate (R02003, EC 2.5.1.10). Catalysed by geranylgeranyl diphosphate synthase, type II: CGC52_01345.
3. trans,trans-Farnesyl diphosphate + Isopentenyl diphosphate <=> Geranylgeranyl diphosphate. trans,trans-Farnesyl diphosphate + Isopentenyl diphosphate <=> Diphosphate + Geranylgeranyl diphosphate (R02061, EC 2.5.1.29). Catalysed by geranylgeranyl diphosphate synthase, type II: CGC52_01345.

Phosphatidylethanolamine (PE) biosynthesis, PA => PS => PE (module M00093, complete in this genome)
1. Phosphatidate <=> CDP-diacylglycerol. CTP + Phosphatidate <=> Diphosphate + CDP-diacylglycerol (R01799, EC 2.7.7.41). Catalysed by phosphatidate cytidylyltransferase: CGC52_09105.
2. CDP-diacylglycerol <=> Phosphatidylserine. CDP-diacylglycerol + L-Serine <=> CMP + Phosphatidylserine (R01800, EC 2.7.8.8). Catalysed by CDP-diacylglycerol---serine O-phosphatidyltransferase: CGC52_02270.
3. Phosphatidylserine <=> Phosphatidylethanolamine. Phosphatidylserine <=> Phosphatidylethanolamine + CO2 (R02055, EC 4.1.1.65). Catalysed by phosphatidylserine decarboxylase: CGC52_00020.

GDP-Man biosynthesis, Fru-6P => GDP-Man (module M01000, complete in this genome)
1. D-Fructose 6-phosphate <=> D-Mannose 6-phosphate. D-Mannose 6-phosphate <=> D-Fructose 6-phosphate (R00772, EC 5.3.1.8). Catalysed by mannose-6-phosphate isomerase: CGC52_03525.
2. D-Mannose 6-phosphate <=> D-Mannose 1-phosphate (R01818, EC 5.4.2.8). Catalysed by phosphomannomutase: glmM (CGC52_01560).
3. D-Mannose 1-phosphate <=> GDP-mannose. GTP + D-Mannose 1-phosphate <=> Diphosphate + GDP-mannose (R00885, EC 2.7.7.13). Catalysed by mannose-1-phosphate guanylyltransferase: CGC52_02310.

Cysteine biosynthesis, serine => cysteine (module M00021, complete in this genome)
1. L-Serine <=> O-Acetyl-L-serine. L-Serine + Acetyl-CoA <=> O-Acetyl-L-serine + CoA (R00586, EC 2.3.1.30). Catalysed by serine O-acetyltransferase: CGC52_09760.
2. O-Acetyl-L-serine + Hydrogen sulfide <=> L-Cysteine. O-Acetyl-L-serine + Hydrogen sulfide <=> L-Cysteine + Acetate (R00897, EC 2.5.1.47). Catalysed by cysteine synthase: cysK (CGC52_09755).

Phosphate acetyltransferase-acetate kinase pathway, acetyl-CoA => acetate (module M00579, complete in this genome)
1. Acetyl-CoA <=> Acetyl phosphate. Acetyl-CoA + Orthophosphate <=> CoA + Acetyl phosphate (R00230, EC 2.3.1.8). Catalysed by phosphate acetyltransferase: CGC52_10800.
2. Acetyl phosphate <=> Acetate. ATP + Acetate <=> ADP + Acetyl phosphate (R00315, EC 2.7.2.1). Catalysed by acetate kinase: CGC52_10805.

Proline degradation, proline => glutamate (module M00970, complete in this genome)
1. L-Proline <=> (S)-1-Pyrroline-5-carboxylate. L-Proline + Quinone <=> (S)-1-Pyrroline-5-carboxylate + Hydroquinone (R01253, EC 1.5.5.2). Catalysed by proline dehydrogenase: CGC52_10790.
2. (S)-1-Pyrroline-5-carboxylate <=> L-Glutamate 5-semialdehyde. L-Glutamate 5-semialdehyde <=> (S)-1-Pyrroline-5-carboxylate + H2O (R03314). Non-enzymatic.
3. L-Glutamate 5-semialdehyde <=> L-Glutamate. L-Glutamate 5-semialdehyde + NADP+ + H2O <=> L-Glutamate + NADPH + H+ (R13148, EC 1.2.1.88). Catalysed by 1-pyrroline-5-carboxylate dehydrogenase: pruA (CGC52_02455).

UDP-GlcA/GalA biosynthesis, UDP-Glc => UDP-GlcA => UDP-GalA (module M00999, complete in this genome)
1. UDP-glucose <=> UDP-glucuronate. UDP-glucose + H2O + 2 NAD+ <=> UDP-glucuronate + 2 NADH + 2 H+ (R00286, EC 1.1.1.22). Catalysed by UDPglucose 6-dehydrogenase: CGC52_03835.
2. UDP-glucuronate <=> UDP-D-galacturonate (R01385, EC 5.1.3.6). Catalysed by UDP-glucuronate 4-epimerase: CGC52_03830.

Tetrahydrofolate biosynthesis, GTP => THF (module M00126, partly present)
1. GTP <=> Formamidopyrimidine nucleoside triphosphate. GTP + H2O <=> Formamidopyrimidine nucleoside triphosphate (R00428, EC 3.5.4.16). Catalysed by GTP cyclohydrolase IA: CGC52_03620.
2. Formamidopyrimidine nucleoside triphosphate <=> 2,5-Diaminopyrimidine nucleoside triphosphate. Formamidopyrimidine nucleoside triphosphate + H2O <=> 2,5-Diaminopyrimidine nucleoside triphosphate + Formate (R05046, EC 3.5.4.16). Catalysed by GTP cyclohydrolase IA: CGC52_03620.
3. 2,5-Diaminopyrimidine nucleoside triphosphate <=> 2,5-Diamino-6-(5'-triphosphoryl-3',4'-trihydroxy-2'-oxopentyl)-amino-4-oxopyrimidine (R05048, EC 3.5.4.16). Catalysed by GTP cyclohydrolase IA: CGC52_03620.
4. 2,5-Diamino-6-(5'-triphosphoryl-3',4'-trihydroxy-2'-oxopentyl)-amino-4-oxopyrimidine <=> 7,8-Dihydroneopterin 3'-triphosphate. 7,8-Dihydroneopterin 3'-triphosphate + H2O <=> 2,5-Diamino-6-(5'-triphosphoryl-3',4'-trihydroxy-2'-oxopentyl)-amino-4-oxopyrimidine (R04639, EC 3.5.4.16). Catalysed by GTP cyclohydrolase IA: CGC52_03620.
5. 7,8-Dihydroneopterin 3'-triphosphate <=> Dihydroneopterin phosphate. Reaction R04638. No gene is listed for this step.
6. Dihydroneopterin phosphate <=> 7,8-Dihydroneopterin. Reaction R04621. No gene is listed for this step.
  Alternative to steps 5-6: 7,8-Dihydroneopterin 3'-triphosphate <=> 7,8-Dihydroneopterin. 7,8-Dihydroneopterin 3'-triphosphate + 3 H2O <=> 7,8-Dihydroneopterin + 3 Orthophosphate (R04620, EC 3.1.3.1). Catalysed by alkaline phosphatase: CGC52_08695.
7. 7,8-Dihydroneopterin <=> 6-(Hydroxymethyl)-7,8-dihydropterin. 7,8-Dihydroneopterin <=> Glycolaldehyde + 6-(Hydroxymethyl)-7,8-dihydropterin (R03504, EC 4.1.2.25). Catalysed by 7,8-dihydroneopterin aldolase/epimerase/oxygenase: folB (CGC52_04925).
8. 6-(Hydroxymethyl)-7,8-dihydropterin <=> 6-Hydroxymethyl-7,8-dihydropterin diphosphate. Reaction R03503. No gene is listed for this step.
9. From the product of step 7: 6-(Hydroxymethyl)-7,8-dihydropterin <=> Dihydropteroate. 6-(Hydroxymethyl)-7,8-dihydropterin + 4-Aminobenzoate <=> Dihydropteroate + H2O (R03066, EC 2.5.1.15). Catalysed by dihydropteroate synthase: folP (CGC52_00645).
10. From the product of step 8: 6-Hydroxymethyl-7,8-dihydropterin diphosphate <=> Dihydropteroate. 6-Hydroxymethyl-7,8-dihydropterin diphosphate + 4-Aminobenzoate <=> Diphosphate + Dihydropteroate (R03067, EC 2.5.1.15). Catalysed by dihydropteroate synthase: folP.
11. Dihydropteroate <=> Dihydrofolate. ATP + Dihydropteroate + L-Glutamate <=> ADP + Orthophosphate + Dihydrofolate (R02237, EC 6.3.2.12, 6.3.2.17). Catalysed by dihydrofolate synthase / folylpolyglutamate synthase: CGC52_01930.
12. Dihydrofolate <=> Tetrahydrofolate. Tetrahydrofolate + NAD+ <=> Dihydrofolate + NADH + H+ (R00936, EC 1.5.1.3). Catalysed by dihydrofolate reductase: CGC52_03935. Alternatively: Tetrahydrofolate + NADP+ <=> Dihydrofolate + NADPH + H+ (R00939, EC 1.5.1.3). Catalysed by dihydrofolate reductase: CGC52_03935.

KDO2-lipid A biosynthesis, Raetz pathway, LpxL-LpxM type (module M00060, partly present)
1. UDP-N-acetyl-alpha-D-glucosamine <=> UDP-3-O-(3-hydroxytetradecanoyl)-N-acetylglucosamine. (3R)-3-Hydroxytetradecanoyl-[acyl-carrier protein] + UDP-N-acetyl-alpha-D-glucosamine <=> Acyl-carrier protein + UDP-3-O-(3-hydroxytetradecanoyl)-N-acetylglucosamine (R04567, EC 2.3.1.129). Catalysed by UDP-N-acetylglucosamine acyltransferase: CGC52_00585.
2. UDP-3-O-(3-hydroxytetradecanoyl)-N-acetylglucosamine <=> UDP-3-O-(3-hydroxytetradecanoyl)-D-glucosamine. UDP-3-O-(3-hydroxytetradecanoyl)-N-acetylglucosamine + H2O <=> UDP-3-O-(3-hydroxytetradecanoyl)-D-glucosamine + Acetate (R04587, EC 3.5.1.108). Catalysed by UDP-3-O-[3-hydroxymyristoyl] N-acetylglucosamine deacetylase / 3-hydroxyacyl-[acyl-carrier-protein] dehydratase: CGC52_00580.
3. UDP-3-O-(3-hydroxytetradecanoyl)-D-glucosamine <=> UDP-2,3-bis(3-hydroxytetradecanoyl)glucosamine. UDP-3-O-(3-hydroxytetradecanoyl)-D-glucosamine + (3R)-3-Hydroxytetradecanoyl-[acyl-carrier protein] <=> UDP-2,3-bis(3-hydroxytetradecanoyl)glucosamine + Acyl-carrier protein (R04550, EC 2.3.1.191). Catalysed by UDP-3-O-[3-hydroxymyristoyl] glucosamine N-acyltransferase: lpxD (CGC52_00575), lpxD (CGC52_01035).
4. UDP-2,3-bis(3-hydroxytetradecanoyl)glucosamine <=> Lipid X. UDP-2,3-bis(3-hydroxytetradecanoyl)glucosamine + H2O <=> UMP + Lipid X (R04549, EC 3.6.1.54). Catalysed by UDP-2,3-diacylglucosamine hydrolase: CGC52_07030.
5. UDP-2,3-bis(3-hydroxytetradecanoyl)glucosamine + Lipid X <=> Lipid A disaccharide. UDP-2,3-bis(3-hydroxytetradecanoyl)glucosamine + Lipid X <=> UDP + Lipid A disaccharide (R04606, EC 2.4.1.182). Catalysed by lipid-A-disaccharide synthase: CGC52_09455.
6. Lipid A disaccharide <=> 2,3,2'3'-Tetrakis(3-hydroxytetradecanoyl)-D-glucosaminyl-1,6-beta-D-glucosamine 1,4'-bisphosphate. ATP + Lipid A disaccharide <=> ADP + 2,3,2'3'-Tetrakis(3-hydroxytetradecanoyl)-D-glucosaminyl-1,6-beta-D-glucosamine 1,4'-bisphosphate (R04657, EC 2.7.1.130). Catalysed by tetraacyldisaccharide 4'-kinase: lpxK (CGC52_09515).
7. 2,3,2'3'-Tetrakis(3-hydroxytetradecanoyl)-D-glucosaminyl-1,6-beta-D-glucosamine 1,4'-bisphosphate <=> 3-Deoxy-D-manno-octulosonyl-lipid IV(A). 2,3,2'3'-Tetrakis(3-hydroxytetradecanoyl)-D-glucosaminyl-1,6-beta-D-glucosamine 1,4'-bisphosphate + CMP-3-deoxy-D-manno-octulosonate <=> 3-Deoxy-D-manno-octulosonyl-lipid IV(A) + CMP (R04658, EC 2.4.99.12). Catalysed by 3-deoxy-D-manno-octulosonic-acid transferase: CGC52_06700.
8. 3-Deoxy-D-manno-octulosonyl-lipid IV(A) <=> KDO2-lipid IVA. 3-Deoxy-D-manno-octulosonyl-lipid IV(A) + CMP-3-deoxy-D-manno-octulosonate <=> KDO2-lipid IVA + CMP (R05074, EC 2.4.99.13). Catalysed by 3-deoxy-D-manno-octulosonic-acid transferase: CGC52_06700.
9. KDO2-lipid IVA <=> Lauroyl-KDO2-lipid IV(A). Dodecanoyl-[acyl-carrier protein] + KDO2-lipid IVA <=> Lauroyl-KDO2-lipid IV(A) + Acyl-carrier protein (R05146, EC 2.3.1.241). Catalysed by Kdo2-lipid IVA lauroyltransferase/acyltransferase: CGC52_00375.
10. Lauroyl-KDO2-lipid IV(A) <=> KDO2-lipid A. Reaction R05075. No gene is listed for this step.

Glycolysis (Embden-Meyerhof pathway), glucose => pyruvate (module M00001, partly present)
1. alpha-D-Glucose <=> alpha-D-Glucose 6-phosphate. Reaction R01786 or R02189 or R09085. No gene is listed for this step.
2. alpha-D-Glucose 6-phosphate <=> D-Fructose 6-phosphate (R13199, EC 5.3.1.9). Catalysed by glucose-6-phosphate isomerase: CGC52_04495.
3. D-Fructose 6-phosphate <=> D-Fructose 1,6-bisphosphate. ATP + D-Fructose 6-phosphate <=> ADP + D-Fructose 1,6-bisphosphate (R00756, EC 2.7.1.11). Catalysed by 6-phosphofructokinase 1: pfkA (CGC52_00765).
4. D-Fructose 1,6-bisphosphate <=> Glycerone phosphate + D-Glyceraldehyde 3-phosphate. Reaction R01068 (CGC52_00420), as in step 7 of module M00003.
5. Glycerone phosphate <=> D-Glyceraldehyde 3-phosphate. Reaction R01015 (CGC52_00595), as in step 6 of module M00003.
6. D-Glyceraldehyde 3-phosphate <=> 3-Phospho-D-glyceroyl phosphate. Reaction R01061 (gap), as in step 5 of module M00003.
7. 3-Phospho-D-glyceroyl phosphate <=> 3-Phospho-D-glycerate. Reaction R01512 (pgk), as in step 4 of module M00003.
8. 3-Phospho-D-glycerate <=> 2-Phospho-D-glycerate. Reaction R01518 (gpmA), as in step 3 of module M00003.
9. 2-Phospho-D-glycerate <=> Phosphoenolpyruvate. Reaction R00658 (CGC52_09990), as in step 2 of module M00003.
10. Phosphoenolpyruvate <=> Pyruvate. ATP + Pyruvate <=> ADP + Phosphoenolpyruvate (R00200, EC 2.7.1.40). Catalysed by pyruvate kinase: pyk (CGC52_03885).

Lysine biosynthesis, succinyl-DAP pathway, aspartate => lysine (module M00016, partly present)
1. L-Aspartate <=> 4-Phospho-L-aspartate. ATP + L-Aspartate <=> ADP + 4-Phospho-L-aspartate (R00480, EC 2.7.2.4). Catalysed by aspartate kinase: CGC52_06500; bifunctional aspartokinase / homoserine dehydrogenase 1: CGC52_03655.
2. 4-Phospho-L-aspartate <=> L-Aspartate 4-semialdehyde. L-Aspartate 4-semialdehyde + Orthophosphate + NADP+ <=> 4-Phospho-L-aspartate + NADPH + H+ (R02291, EC 1.2.1.11). Catalysed by aspartate-semialdehyde dehydrogenase: CGC52_04770.
3. L-Aspartate 4-semialdehyde <=> (2S,4S)-4-Hydroxy-2,3,4,5-tetrahydrodipicolinate. L-Aspartate 4-semialdehyde + Pyruvate <=> (2S,4S)-4-Hydroxy-2,3,4,5-tetrahydrodipicolinate + H2O (R10147, EC 4.3.3.7). Catalysed by 4-hydroxy-tetrahydrodipicolinate synthase: CGC52_02190.
4. (2S,4S)-4-Hydroxy-2,3,4,5-tetrahydrodipicolinate <=> 2,3,4,5-Tetrahydrodipicolinate. 2,3,4,5-Tetrahydrodipicolinate + NAD+ + H2O <=> (2S,4S)-4-Hydroxy-2,3,4,5-tetrahydrodipicolinate + NADH + H+ (R04198, EC 1.17.1.8). Catalysed by 4-hydroxy-tetrahydrodipicolinate reductase: dapB (CGC52_10470). Alternatively: 2,3,4,5-Tetrahydrodipicolinate + NADP+ + H2O <=> (2S,4S)-4-Hydroxy-2,3,4,5-tetrahydrodipicolinate + NADPH + H+ (R04199, EC 1.17.1.8). Catalysed by 4-hydroxy-tetrahydrodipicolinate reductase: dapB.
5. 2,3,4,5-Tetrahydrodipicolinate <=> N-Succinyl-2-L-amino-6-oxoheptanedioate. Succinyl-CoA + 2,3,4,5-Tetrahydrodipicolinate + H2O <=> CoA + N-Succinyl-2-L-amino-6-oxoheptanedioate (R04365, EC 2.3.1.117). Catalysed by 2,3,4,5-tetrahydropyridine-2,6-dicarboxylate N-succinyltransferase: CGC52_07910.
6. N-Succinyl-2-L-amino-6-oxoheptanedioate <=> N-Succinyl-LL-2,6-diaminoheptanedioate. N-Succinyl-LL-2,6-diaminoheptanedioate + 2-Oxoglutarate <=> N-Succinyl-2-L-amino-6-oxoheptanedioate + L-Glutamate (R04475, EC 2.6.1.17). Catalysed by acetylornithine/N-succinyldiaminopimelate aminotransferase: CGC52_08945.
7. N-Succinyl-LL-2,6-diaminoheptanedioate <=> LL-2,6-Diaminoheptanedioate. Reaction R02734. No gene is listed for this step.
8. LL-2,6-Diaminoheptanedioate <=> meso-2,6-Diaminoheptanedioate (R02735, EC 5.1.1.7). Catalysed by diaminopimelate epimerase: CGC52_09110.
9. meso-2,6-Diaminoheptanedioate <=> L-Lysine. meso-2,6-Diaminoheptanedioate <=> L-Lysine + CO2 (R00451, EC 4.1.1.20). Catalysed by diaminopimelate decarboxylase: lysA (CGC52_01505).

Riboflavin biosynthesis, plants and bacteria, GTP => riboflavin/FMN/FAD (module M00125, partly present)
1. GTP <=> 2,5-Diamino-6-(5-phospho-D-ribosylamino)pyrimidin-4(3H)-one. GTP + 4 H2O <=> Formate + 2,5-Diamino-6-(5-phospho-D-ribosylamino)pyrimidin-4(3H)-one + 2 Orthophosphate (R00425, EC 3.5.4.25). Catalysed by 3,4-dihydroxy 2-butanone 4-phosphate synthase / GTP cyclohydrolase II: ribB (CGC52_00075).
2. 2,5-Diamino-6-(5-phospho-D-ribosylamino)pyrimidin-4(3H)-one <=> 5-Amino-6-(5'-phosphoribosylamino)uracil. 2,5-Diamino-6-(5-phospho-D-ribosylamino)pyrimidin-4(3H)-one + H2O <=> 5-Amino-6-(5'-phosphoribosylamino)uracil + Ammonia (R03459, EC 3.5.4.26). Catalysed by diaminohydroxyphosphoribosylaminopyrimidine deaminase / 5-amino-6-(5-phosphoribosylamino)uracil reductase: ribD (CGC52_02170).
3. 5-Amino-6-(5'-phosphoribosylamino)uracil <=> 5-Amino-6-(5'-phospho-D-ribitylamino)uracil. 5-Amino-6-(5'-phospho-D-ribitylamino)uracil + NADP+ <=> 5-Amino-6-(5'-phosphoribosylamino)uracil + NADPH + H+ (R03458, EC 1.1.1.193). Catalysed by diaminohydroxyphosphoribosylaminopyrimidine deaminase / 5-amino-6-(5-phosphoribosylamino)uracil reductase: ribD.
4. 5-Amino-6-(5'-phospho-D-ribitylamino)uracil <=> 5-Amino-6-(1-D-ribitylamino)uracil. Reaction R07280. No gene is listed for this step.
5. New starting compound: D-Ribulose 5-phosphate <=> L-3,4-Dihydroxybutan-2-one 4-phosphate. D-Ribulose 5-phosphate <=> L-3,4-Dihydroxybutan-2-one 4-phosphate + Formate (R07281, EC 4.1.99.12). Catalysed by 3,4-dihydroxy 2-butanone 4-phosphate synthase / GTP cyclohydrolase II: ribB.
6. 5-Amino-6-(1-D-ribitylamino)uracil + L-3,4-Dihydroxybutan-2-one 4-phosphate <=> 6,7-Dimethyl-8-(D-ribityl)lumazine. 5-Amino-6-(1-D-ribitylamino)uracil + L-3,4-Dihydroxybutan-2-one 4-phosphate <=> 6,7-Dimethyl-8-(D-ribityl)lumazine + 2 H2O + Orthophosphate (R04457, EC 2.5.1.78). Catalysed by 6,7-dimethyl-8-ribityllumazine synthase: CGC52_04165.
7. 6,7-Dimethyl-8-(D-ribityl)lumazine <=> Riboflavin. 2 6,7-Dimethyl-8-(D-ribityl)lumazine <=> Riboflavin + 5-Amino-6-(1-D-ribitylamino)uracil (R00066, EC 2.5.1.9). Catalysed by riboflavin synthase: CGC52_09360.
8. Riboflavin <=> FMN. ATP + Riboflavin <=> ADP + FMN (R00549, EC 2.7.1.26). Catalysed by riboflavin kinase / FMN adenylyltransferase: ribF (CGC52_01200).
9. FMN <=> FAD. ATP + FMN <=> Diphosphate + FAD (R00161, EC 2.7.7.2). Catalysed by riboflavin kinase / FMN adenylyltransferase: ribF.

Menaquinone biosynthesis, chorismate (+ polyprenyl-PP) => menaquinol (module M00116, partly present)
1. Chorismate <=> Isochorismate (R01717, EC 5.4.4.2). Catalysed by isochorismate synthase: CGC52_02530.
2. Isochorismate <=> 2-Succinyl-5-enolpyruvyl-6-hydroxy-3-cyclohexene-1-carboxylate. Isochorismate + 2-Oxoglutarate <=> 2-Succinyl-5-enolpyruvyl-6-hydroxy-3-cyclohexene-1-carboxylate + CO2 (R08165, EC 2.2.1.9). Catalysed by 2-succinyl-5-enolpyruvyl-6-hydroxy-3-cyclohexene-1-carboxylate synthase: CGC52_09645.
3. 2-Succinyl-5-enolpyruvyl-6-hydroxy-3-cyclohexene-1-carboxylate <=> (1R,6R)-6-Hydroxy-2-succinylcyclohexa-2,4-diene-1-carboxylate. Reaction R08166. No gene is listed for this step.
4. (1R,6R)-6-Hydroxy-2-succinylcyclohexa-2,4-diene-1-carboxylate <=> 2-Succinylbenzoate. 2-Succinylbenzoate + H2O <=> (1R,6R)-6-Hydroxy-2-succinylcyclohexa-2,4-diene-1-carboxylate (R04031, EC 4.2.1.113). Catalysed by o-succinylbenzoate synthase: CGC52_10610.
5. 2-Succinylbenzoate <=> 2-Succinylbenzoyl-CoA. ATP + 2-Succinylbenzoate + CoA <=> AMP + Diphosphate + 2-Succinylbenzoyl-CoA (R04030, EC 6.2.1.26). Catalysed by o-succinylbenzoate---CoA ligase: CGC52_01390.
6. 2-Succinylbenzoyl-CoA <=> 1,4-Dihydroxy-2-naphthoyl-CoA. 2-Succinylbenzoyl-CoA <=> 1,4-Dihydroxy-2-naphthoyl-CoA + H2O (R07263, EC 4.1.3.36). Catalysed by naphthoate synthase: CGC52_09155.
7. 1,4-Dihydroxy-2-naphthoyl-CoA <=> 1,4-Dihydroxy-2-naphthoate. 1,4-Dihydroxy-2-naphthoyl-CoA + H2O <=> 1,4-Dihydroxy-2-naphthoate + CoA (R07262, EC 3.1.2.28). Catalysed by 1,4-dihydroxy-2-naphthoyl-CoA hydrolase: CGC52_02535.
8. 1,4-Dihydroxy-2-naphthoate + all-trans-Polyprenyl diphosphate <=> Demethylmenaquinol. all-trans-Polyprenyl diphosphate + 1,4-Dihydroxy-2-naphthoate <=> Demethylmenaquinol + Diphosphate + CO2 (R10757, EC 2.5.1.74). Catalysed by 1,4-dihydroxy-2-naphthoate polyprenyltransferase: CGC52_07640.
9. Demethylmenaquinol <=> Menaquinol. Demethylmenaquinol + S-Adenosyl-L-methionine <=> Menaquinol + S-Adenosyl-L-homocysteine (R09736, EC 2.1.1.163). Catalysed by demethylmenaquinone methyltransferase / 2-methoxy-6-polyprenyl-1,4-benzoquinol methylase: CGC52_08355.

Methionine biosynthesis, aspartate => homoserine => methionine (module M00017, partly present)
1. L-Aspartate <=> 4-Phospho-L-aspartate. Reaction R00480 (CGC52_06500, CGC52_03655), as in step 1 of module M00016.
2. 4-Phospho-L-aspartate <=> L-Aspartate 4-semialdehyde. Reaction R02291 (CGC52_04770), as in step 2 of module M00016.
